# Fatty acid degradation - Clostridioides difficile CD196
KEGG pathway cdc00071
Organism: Clostridioides difficile CD196 (Prokaryotes > Bacteria > Clostridia > Clostridioides)
Genes are placed on KEGG's reference pathway by orthology. The organism may not use every step.
Class: Metabolism > Lipid metabolism

Reactions
* Hexanoyl-CoA => trans-Hex-2-enoyl-CoA. Hexanoyl-CoA + FAD <=> trans-Hex-2-enoyl-CoA + FADH2 (R04751, EC 1.3.8.1). Catalysed by butyryl-CoA dehydrogenase: bcd2 (CD196_0931).
* 3-Oxohexanoyl-CoA <=> Butanoyl-CoA + Acetyl-CoA. Acetyl-CoA + Butanoyl-CoA <=> CoA + 3-Oxohexanoyl-CoA (R01177, EC 2.3.1.9). Catalysed by acetyl-CoA C-acetyltransferase: thlA2 (CD196_2517), thlA1 (CD196_0936), CD196_2758.
* Butanoyl-CoA => Crotonoyl-CoA. Butanoyl-CoA + FAD <=> FADH2 + Crotonoyl-CoA (R01175, EC 1.3.8.1). Catalysed by butyryl-CoA dehydrogenase: bcd2.
* Acetoacetyl-CoA <=> Acetyl-CoA. 2 Acetyl-CoA <=> CoA + Acetoacetyl-CoA (R00238, EC 2.3.1.9). Catalysed by acetyl-CoA C-acetyltransferase: thlA2, thlA1, CD196_2758.
* Primary alcohol <=> Aldehyde. Primary alcohol + NAD+ <=> Aldehyde + NADH + H+ (R00623, EC 1.1.1.1). Catalysed by acetaldehyde dehydrogenase / alcohol dehydrogenase: adhE (CD196_2753), adhE (CD196_0353).
* Aldehyde <=> Fatty acid. Aldehyde + NAD+ + H2O <=> Fatty acid + NADH + H+ (R00631, EC 1.2.1.3). Catalysed by aldehyde dehydrogenase (NAD+): aldH (CD196_2070).
